Pathway: Nucleotide metabolism - Zygosaccharomyces rouxii
KEGG pathway zro01232
Organism: Zygosaccharomyces rouxii (Eukaryotes > Fungi > Ascomycetes > Saccharomycetes)
The steps and any description are KEGG's general ones. This genome's genes are matched to them by orthology.
Class: Pathway map

## Deoxyribonucleotide biosynthesis, ADP/GDP/CDP/UDP => dATP/dGTP/dCTP/dUTP (module M00053, complete in this genome)
Step 1: ADP => dADP. dADP + Thioredoxin disulfide + H2O <=> Thioredoxin + ADP (R02017, EC 1.17.4.1). Catalysed by ribonucleoside-diphosphate reductase subunit M1: ZYRO0C08514g, ZYRO0F10956g; ribonucleoside-diphosphate reductase subunit M2: ZYRO0G14388g.
Step 2: dADP <=> dATP. ATP + dADP <=> ADP + dATP (R01137, EC 2.7.4.6). Catalysed by nucleoside-diphosphate kinase: ZYRO0F00814g.
Step 3: New starting compound: GDP => dGDP. dGDP + Thioredoxin disulfide + H2O <=> GDP + Thioredoxin (R02019, EC 1.17.4.1). Catalysed by ribonucleoside-diphosphate reductase subunit M1: ZYRO0C08514g, ZYRO0F10956g; ribonucleoside-diphosphate reductase subunit M2: ZYRO0G14388g.
Step 4: dGDP <=> dGTP. ATP + dGDP <=> ADP + dGTP (R01857, EC 2.7.4.6). Catalysed by nucleoside-diphosphate kinase: ZYRO0F00814g.
Step 5: New starting compound: CDP => dCDP. dCDP + Thioredoxin disulfide + H2O <=> Thioredoxin + CDP (R02024, EC 1.17.4.1). Catalysed by ribonucleoside-diphosphate reductase subunit M1: ZYRO0C08514g, ZYRO0F10956g; ribonucleoside-diphosphate reductase subunit M2: ZYRO0G14388g.
Step 6: dCDP <=> dCTP. ATP + dCDP <=> ADP + dCTP (R02326, EC 2.7.4.6). Catalysed by nucleoside-diphosphate kinase: ZYRO0F00814g.
Step 7: New starting compound: UDP <=> dUDP. dUDP + Thioredoxin disulfide + H2O <=> Thioredoxin + UDP (R02018, EC 1.17.4.1). Catalysed by ribonucleoside-diphosphate reductase subunit M1: ZYRO0C08514g, ZYRO0F10956g; ribonucleoside-diphosphate reductase subunit M2: ZYRO0G14388g.
Step 8: dUDP <=> dUTP. ATP + dUDP <=> ADP + dUTP (R02331, EC 2.7.4.6). Catalysed by nucleoside-diphosphate kinase: ZYRO0F00814g.

## Pyrimidine deoxyribonucleotide biosynthesis, UDP => dTTP (module M00938, complete in this genome)
Step 1: UDP <=> dUDP. Reaction R02018 (ZYRO0C08514g, ZYRO0F10956g, ZYRO0G14388g), as in step 7 of module M00053.
Step 2: dUDP <=> dUTP. Reaction R02331 (ZYRO0F00814g), as in step 8 of module M00053.
Step 3: dUTP => dUMP. dUTP + H2O <=> dUMP + Diphosphate (R02100, EC 3.6.1.23). Catalysed by dUTP diphosphatase: ZYRO0D15356g.
Step 4: dUMP => dTMP. dUMP + 5,10-Methylenetetrahydrofolate <=> Dihydrofolate + dTMP (R02101, EC 2.1.1.45). Catalysed by thymidylate synthase: ZYRO0A11704g.
Step 5: dTMP => dTDP. ATP + dTMP <=> ADP + dTDP (R02094, EC 2.7.4.9). Catalysed by dTMP kinase: ZYRO0G04554g.
Step 6: dTDP <=> dTTP. ATP + dTDP <=> ADP + dTTP (R02093, EC 2.7.4.6). Catalysed by nucleoside-diphosphate kinase: ZYRO0F00814g.

## Adenine ribonucleotide biosynthesis, IMP => ADP,ATP (module M00049, complete in this genome)
Step 1: IMP => N6-(1,2-Dicarboxyethyl)-AMP. GTP + IMP + L-Aspartate <=> GDP + Orthophosphate + N6-(1,2-Dicarboxyethyl)-AMP (R01135, EC 6.3.4.4). Catalysed by adenylosuccinate synthase: ZYRO0F15202g.
Step 2: N6-(1,2-Dicarboxyethyl)-AMP => AMP. N6-(1,2-Dicarboxyethyl)-AMP <=> Fumarate + AMP (R01083, EC 4.3.2.2). Catalysed by adenylosuccinate lyase: ZYRO0B07964g.
Step 3: AMP <=> ADP. ATP + AMP <=> 2 ADP (R00127, EC 2.7.4.3). Catalysed by adenylate kinase: ZYRO0C02354g; adenylate kinase: ZYRO0F11660g. Alternatively: Nucleoside triphosphate + AMP <=> NDP + ADP (R00333, EC 2.7.4.10). Catalysed by nucleoside-triphosphate--adenylate kinase: ZYRO0B11814g.
Step 4: ADP <=> ATP. ATP + NDP <=> ADP + Nucleoside triphosphate (R00331, EC 2.7.4.6). Catalysed by nucleoside-diphosphate kinase: ZYRO0F00814g.

## Guanine ribonucleotide biosynthesis, IMP => GDP,GTP (module M00050, complete in this genome)
Step 1: IMP => Xanthosine 5'-phosphate. IMP + NAD+ + H2O <=> Xanthosine 5'-phosphate + NADH + H+ (R01130, EC 1.1.1.205). Catalysed by IMP dehydrogenase: ZYRO0B13904g.
Step 2: Xanthosine 5'-phosphate => GMP. ATP + Xanthosine 5'-phosphate + Ammonia <=> AMP + Diphosphate + GMP (R01230, EC 6.3.5.2). Catalysed by GMP synthase (glutamine-hydrolysing): ZYRO0A06160g. Alternatively: ATP + Xanthosine 5'-phosphate + L-Glutamine + H2O <=> AMP + Diphosphate + GMP + L-Glutamate (R01231, EC 6.3.5.2). Catalysed by GMP synthase (glutamine-hydrolysing): ZYRO0A06160g.
Step 3: GMP <=> GDP. ATP + GMP <=> ADP + GDP (R00332, EC 2.7.4.8). Catalysed by guanylate kinase: ZYRO0D13706g.
Step 4: GDP <=> GTP. ATP + GDP <=> ADP + GTP (R00330, EC 2.7.4.6). Catalysed by nucleoside-diphosphate kinase: ZYRO0F00814g.

## Pyrimidine ribonucleotide biosynthesis, UMP => UDP/UTP,CDP/CTP (module M00052, complete in this genome)
Step 1: UMP <=> UDP. ATP + UMP <=> ADP + UDP (R00158, EC 2.7.4.14). Catalysed by UMP-CMP kinase: ZYRO0D00528g.
Step 2: UDP <=> UTP. ATP + UDP <=> ADP + UTP (R00156, EC 2.7.4.6). Catalysed by nucleoside-diphosphate kinase: ZYRO0F00814g.
Step 3: UTP => CTP. ATP + UTP + Ammonia <=> ADP + Orthophosphate + CTP (R00571, EC 6.3.4.2). Catalysed by CTP synthase: ZYRO0G17776g. Alternatively: ATP + UTP + L-Glutamine + H2O <=> ADP + Orthophosphate + CTP + L-Glutamate (R00573, EC 6.3.4.2). Catalysed by CTP synthase: ZYRO0G17776g.
Step 4: CTP <=> CDP. ATP + CDP <=> ADP + CTP (R00570, EC 2.7.4.6). Catalysed by nucleoside-diphosphate kinase: ZYRO0F00814g.

## Guanine ribonucleotide degradation, GMP => Urate (module M00959, partly present)
Step 1: GMP => Guanosine. Reaction R01227. No gene is listed for this step.
Step 2: Guanosine <=> Guanine. Guanosine + Orthophosphate <=> Guanine + alpha-D-Ribose 1-phosphate (R02147, EC 2.4.2.1). Catalysed by purine-nucleoside phosphorylase: ZYRO0F11462g.
Step 3: Guanine => Xanthine. Guanine + H2O <=> Xanthine + Ammonia (R01676, EC 3.5.4.3). Catalysed by guanine deaminase: ZYRO0F15290g.
Step 4: Xanthine => Urate. Reaction R02103 or R02107. No gene is listed for this step.

## Further reactions
  AMP => IMP. AMP + H2O <=> IMP + Ammonia (R00181, EC 3.5.4.6). Catalysed by AMP deaminase: ZYRO0D13838g, ZYRO0G21120g.
  IMP => Inosine. IMP + H2O <=> Inosine + Orthophosphate (R01126, EC 3.1.3.99, 3.1.3.-). Catalysed by IMP and pyridine-specific 5'-nucleotidase: ZYRO0D11902g.
  Inosine <=> Hypoxanthine. Inosine + Orthophosphate <=> Hypoxanthine + alpha-D-Ribose 1-phosphate (R01863, EC 2.4.2.1). Catalysed by purine-nucleoside phosphorylase: ZYRO0F11462g.
  ADP => AMP. ADP + H2O <=> AMP + Orthophosphate (R00122, EC 3.6.1.5). Catalysed by Golgi apyrase: ZYRO0D09570g.
  Adenine <=> AMP. AMP + Diphosphate <=> Adenine + 5-Phospho-alpha-D-ribose 1-diphosphate (R00190, EC 2.4.2.7). Catalysed by adenine phosphoribosyltransferase: ZYRO0D13222g.
  Adenine => Hypoxanthine. Adenine + H2O <=> Hypoxanthine + Ammonia (R01244, EC 3.5.4.2). Catalysed by adenine deaminase: ZYRO0G05390g.
  Hypoxanthine => IMP. IMP + Diphosphate <=> Hypoxanthine + 5-Phospho-alpha-D-ribose 1-diphosphate (R01132, EC 2.4.2.8). Catalysed by hypoxanthine phosphoribosyltransferase: ZYRO0D11638g.
  GDP => GMP. GDP + H2O <=> GMP + Orthophosphate (R00328, EC 3.6.1.5). Catalysed by Golgi apyrase: ZYRO0D09570g.
  dGMP => Deoxyguanosine. dGMP + H2O <=> Deoxyguanosine + Orthophosphate (R01968, EC 3.1.3.89). Catalysed by 5'-deoxynucleotidase: ZYRO0G21692g.
  Deoxyguanosine <=> Guanine. Deoxyguanosine + Orthophosphate <=> Guanine + 2-Deoxy-D-ribose 1-phosphate (R01969, EC 2.4.2.1). Catalysed by purine-nucleoside phosphorylase: ZYRO0F11462g.
  Guanine => GMP. GMP + Diphosphate <=> Guanine + 5-Phospho-alpha-D-ribose 1-diphosphate (R01229, EC 2.4.2.8). Catalysed by hypoxanthine phosphoribosyltransferase: ZYRO0D11638g.
  dGMP <=> dGDP. ATP + dGMP <=> ADP + dGDP (R02090, EC 2.7.4.8). Catalysed by guanylate kinase: ZYRO0D13706g.
  CDP => CMP. CDP + H2O <=> CMP + Orthophosphate (R00514, EC 3.6.1.5). Catalysed by Golgi apyrase: ZYRO0D09570g.
  Cytosine => Uracil. Cytosine + H2O <=> Uracil + Ammonia (R00974, EC 3.5.4.1). Catalysed by cytosine/creatinine deaminase: ZYRO0C16148g.
  Uracil => UMP. UMP + Diphosphate <=> Uracil + 5-Phospho-alpha-D-ribose 1-diphosphate (R00966, EC 2.4.2.9). Catalysed by uracil phosphoribosyltransferase: ZYRO0G05698g.
  Uridine => UMP. ATP + Uridine <=> ADP + UMP (R00964, EC 2.7.1.48). Catalysed by uridine kinase: ZYRO0A03498g, ZYRO0D09020g.
  Uridine => UMP. GTP + Uridine <=> GDP + UMP (R00968, EC 2.7.1.48). Catalysed by uridine kinase: ZYRO0A03498g, ZYRO0D09020g.
  Uridine => Uracil. Uridine + H2O <=> Uracil + D-Ribose (R01080, EC 3.2.2.3). Catalysed by uridine nucleosidase: ZYRO0D11660g.
  Cytidine => CMP. ATP + Cytidine <=> ADP + CMP (R00513, EC 2.7.1.48). Catalysed by uridine kinase: ZYRO0A03498g, ZYRO0D09020g.
  CMP <=> CDP. ATP + CMP <=> ADP + CDP (R00512, EC 2.7.4.14). Catalysed by UMP-CMP kinase: ZYRO0D00528g.
  Cytidine => CMP. GTP + Cytidine <=> GDP + CMP (R00517, EC 2.7.1.48). Catalysed by uridine kinase: ZYRO0A03498g, ZYRO0D09020g.
  Cytidine => Uridine. Cytidine + H2O <=> Uridine + Ammonia (R01878, EC 3.5.4.5). Catalysed by cytidine deaminase: ZYRO0C04136g.
  dCMP => dUMP. dCMP + H2O <=> dUMP + Ammonia (R01663, EC 3.5.4.12). Catalysed by dCMP deaminase: ZYRO0G04972g.
  dUMP => dUDP. ATP + dUMP <=> ADP + dUDP (R02098, EC 2.7.4.9). Catalysed by dTMP kinase: ZYRO0G04554g.
  dUMP => Deoxyuridine. dUMP + H2O <=> Deoxyuridine + Orthophosphate (R02102, EC 3.1.3.89). Catalysed by 5'-deoxynucleotidase: ZYRO0G21692g.
  dCMP => Deoxycytidine. dCMP + H2O <=> Deoxycytidine + Orthophosphate (R01664, EC 3.1.3.89). Catalysed by 5'-deoxynucleotidase: ZYRO0G21692g.
  dCMP <=> dCDP. ATP + dCMP <=> ADP + dCDP (R01665, EC 2.7.4.14). Catalysed by UMP-CMP kinase: ZYRO0D00528g.
  Deoxycytidine => Deoxyuridine. Deoxycytidine + H2O <=> Deoxyuridine + Ammonia (R02485, EC 3.5.4.5). Catalysed by cytidine deaminase: ZYRO0C04136g.
  dTMP => Thymidine. dTMP + H2O <=> Thymidine + Orthophosphate (R01569, EC 3.1.3.89). Catalysed by 5'-deoxynucleotidase: ZYRO0G21692g.
  dTDP => dTMP. dTDP + H2O <=> dTMP + Orthophosphate (R02092, EC 3.6.1.5). Catalysed by Golgi apyrase: ZYRO0D09570g.
  dTTP => dTDP. dTTP + H2O <=> dTDP + Orthophosphate (R02095, EC 3.6.1.5). Catalysed by Golgi apyrase: ZYRO0D09570g.
  dTTP => dTMP. dTTP + H2O <=> dTMP + Diphosphate (R11323, EC 3.6.1.-). Catalysed by nucleoside triphosphate pyrophosphatase: ZYRO0B09768g.
  Adenosine <=> AMP. ATP + Adenosine <=> ADP + AMP (R00185, EC 2.7.1.20). Catalysed by adenosine kinase: ZYRO0D01936g.
  Adenosine <=> Adenine. Adenosine + Orthophosphate <=> Adenine + alpha-D-Ribose 1-phosphate (R01561, EC 2.4.2.1). Catalysed by purine-nucleoside phosphorylase: ZYRO0F11462g.
  Xanthine => Xanthosine 5'-phosphate. Xanthosine 5'-phosphate + Diphosphate <=> Xanthine + 5-Phospho-alpha-D-ribose 1-diphosphate (R02142, EC 2.4.2.8). Catalysed by hypoxanthine phosphoribosyltransferase: ZYRO0D11638g.
  Xanthosine <=> Xanthine. Xanthosine + Orthophosphate <=> Xanthine + alpha-D-Ribose 1-phosphate (R02297, EC 2.4.2.1). Catalysed by purine-nucleoside phosphorylase: ZYRO0F11462g.
  ATP => ADP. ATP + H2O <=> ADP + Orthophosphate (R00086, EC 3.6.1.5). Catalysed by Golgi apyrase: ZYRO0D09570g.
  GTP => GDP. GTP + H2O <=> GDP + Orthophosphate (R00335, EC 3.6.1.5). Catalysed by Golgi apyrase: ZYRO0D09570g.
  UTP => UDP. UTP + H2O <=> UDP + Orthophosphate (R00159, EC 3.6.1.5). Catalysed by Golgi apyrase: ZYRO0D09570g.
  UTP => UMP. UTP + H2O <=> UMP + Diphosphate (R00662, EC 3.6.1.-). Catalysed by nucleoside triphosphate pyrophosphatase: ZYRO0B09768g.
  CTP => CMP. CTP + H2O <=> CMP + Diphosphate (R00515, EC 3.6.1.-). Catalysed by nucleoside triphosphate pyrophosphatase: ZYRO0B09768g.
  CTP => CDP. CTP + H2O <=> CDP + Orthophosphate (R00569, EC 3.6.1.5). Catalysed by Golgi apyrase: ZYRO0D09570g.
  XTP => Xanthosine 5'-phosphate. XTP + H2O <=> Xanthosine 5'-phosphate + Diphosphate (R02720, EC 3.6.1.66). Catalysed by XTP/dITP diphosphohydrolase: ZYRO0G02068g.
  dIDP <=> dITP. ATP + dIDP <=> ADP + dITP (R03530, EC 2.7.4.6). Catalysed by nucleoside-diphosphate kinase: ZYRO0F00814g.
  dITP => 2'-Deoxyinosine 5'-phosphate. dITP + H2O <=> 2'-Deoxyinosine 5'-phosphate + Diphosphate (R03531, EC 3.6.1.66). Catalysed by XTP/dITP diphosphohydrolase: ZYRO0G02068g.
  2'-Deoxyinosine 5'-phosphate => Deoxyinosine. 2'-Deoxyinosine 5'-phosphate + H2O <=> Deoxyinosine + Orthophosphate (R12958, EC 3.1.3.89). Catalysed by 5'-deoxynucleotidase: ZYRO0G21692g.
  Deoxyinosine <=> Hypoxanthine. Deoxyinosine + Orthophosphate <=> Hypoxanthine + 2-Deoxy-D-ribose 1-phosphate (R02748, EC 2.4.2.1). Catalysed by purine-nucleoside phosphorylase: ZYRO0F11462g.
  ITP => IDP. ITP + H2O <=> IDP + Orthophosphate (R00719, EC 3.6.1.5). Catalysed by Golgi apyrase: ZYRO0D09570g.
  IDP <=> ITP. ATP + IDP <=> ADP + ITP (R00722, EC 2.7.4.6). Catalysed by nucleoside-diphosphate kinase: ZYRO0F00814g.
  IDP => IMP. IDP + H2O <=> IMP + Orthophosphate (R00961, EC 3.6.1.5). Catalysed by Golgi apyrase: ZYRO0D09570g.
  dAMP <=> dADP. ATP + dAMP <=> ADP + dADP (R01547, EC 2.7.4.3). Catalysed by adenylate kinase: ZYRO0C02354g; adenylate kinase: ZYRO0F11660g.
  dAMP => Deoxyadenosine. dAMP + H2O <=> Deoxyadenosine + Orthophosphate (R02088, EC 3.1.3.89). Catalysed by 5'-deoxynucleotidase: ZYRO0G21692g.
  Deoxyadenosine <=> Adenine. Deoxyadenosine + Orthophosphate <=> Adenine + 2-Deoxy-D-ribose 1-phosphate (R02557, EC 2.4.2.1). Catalysed by purine-nucleoside phosphorylase: ZYRO0F11462g.

## Modules complete in this genome
  Adenine ribonucleotide biosynthesis, IMP => ADP,ATP (M00049)
  Guanine ribonucleotide biosynthesis, IMP => GDP,GTP (M00050)
  Pyrimidine ribonucleotide biosynthesis, UMP => UDP/UTP,CDP/CTP (M00052)
  Deoxyribonucleotide biosynthesis, ADP/GDP/CDP/UDP => dATP/dGTP/dCTP/dUTP (M00053)
  Pyrimidine deoxyribonucleotide biosynthesis, UDP => dTTP (M00938)
